Glyoxylate and dicarboxylate metabolism in Streptomyces albus J1074
Subsystem of Path2Models BMID000000142451, a genome-scale metabolic model of Streptomyces albus J1074. It holds 25 reactions and 48 genes.
The model assigns no subsystems; reactions are grouped by the KEGG pathway of their KEGG reaction, so a group may be only a fragment of its pathway. Arrows are two-way because the pipeline did not curate directions.

1. isocitrate hydro-lyase (cis-aconitate-forming), EC 4.2.1.3
   H2O + cis-aconitate(3-) <-> isocitrate(3-)  (intracellular)
   Genes: XNR_0780

2. isocitrate glyoxylate-lyase (succinate-forming), EC 4.1.3.1
   isocitrate(3-) <-> succinate(2-) + glyoxylate  (intracellular)
   Genes: XNR_3159

3. acetyl-CoA:glyoxylate C-acetyltransferase (thioester-hydrolysing, carboxymethyl-forming), EC 2.3.3.9, 4.1.3.2
   H2O + acetyl-CoA(4-) + glyoxylate <-> H(+) + CoA + (S)-malate  (intracellular)
   Genes: XNR_0145 or XNR_0572

4. (S)-malate:NAD+ oxidoreductase, EC 1.1.1.299, 1.1.1.37, 1.1.1.38
   H(+) + NADH(2-) + oxaloacetate <-> NAD(+) + (S)-malate  (intracellular)
   Genes: XNR_3877

5. glycine synthase, EC 1.4.4.2, 1.8.1.4, 2.1.2.10
   glycine + (6S)-5,6,7,8-tetrahydrofolate + NAD(+) <-> NADH(2-) + CO(2) + NH4(+) + (6R)-5,10-methylenetetrahydrofolate  (intracellular)
   Genes: XNR_1360 or XNR_3231 or XNR_1359

6. glyoxylate carboxy-lyase (dimerizing; tartronate-semialdehyde-forming), EC 4.1.1.47
   H(+) + 2 glyoxylate <-> CO(2) + 2-hydroxy-3-oxopropanoate  (intracellular)
   Genes: XNR_0641

7. hydroxypyruvate aldose-ketose-isomerase, EC 5.3.1.22
   3-hydroxypyruvate <-> 2-hydroxy-3-oxopropanoate  (intracellular)
   Genes: XNR_0638

8. ethylmalonyl-CoA:NADP+ oxidoreductase (decarboxylating), EC 1.3.1.85
   CO(2) + crotonoyl-CoA(4-) + NADPH <-> (2S)-ethylmalonyl-CoA + NADP(+)  (intracellular)
   Genes: XNR_0456 or XNR_5889

9. (2S)-ethylmalonyl-CoA epimerase, EC 5.1.99.1
   (2S)-ethylmalonyl-CoA <-> (S)-ethylmalonyl-CoA  (intracellular)
   Genes: XNR_1439

10. (2R)-ethylmalonyl-CoA CoA-carbonylmutase
   (S)-ethylmalonyl-CoA <-> methylsuccinyl-CoA  (intracellular)
   Genes: XNR_0457

11. 5,10-Methylenetetrahydrofolate:glycine hydroxymethyltransferase, EC 2.1.2.1
   (6R)-5,10-methylenetetrahydrofolate + H2O + glycine <-> L-serine + (6S)-5,6,7,8-tetrahydrofolate  (intracellular)
   Genes: XNR_1361 or XNR_1359

12. L-Serine:glyoxylate aminotransferase, EC 2.6.1.45
   L-serine + glyoxylate <-> glycine + 3-hydroxypyruvate  (intracellular)
   Genes: XNR_1361

13. 10-Formyltetrahydrofolate amidohydrolase, EC 3.5.1.10
   H2O + 10-formyltetrahydrofolate(2-) <-> H(+) + formate + (6S)-5,6,7,8-tetrahydrofolate  (intracellular)
   Genes: XNR_2252

14. L-Glutamate:ammonia ligase (ADP-forming), EC 6.3.1.2
   H(+) + L-glutamine zwitterion + ADP + phosphate <-> NH4(+) + ATP + L-glutamate  (intracellular)
   Genes: XNR_4631 or XNR_4658 or XNR_4684 or XNR_5219 or XNR_3855

15. 4-hydroxy-2-oxoglutarate glyoxylate-lyase (pyruvate-forming), EC 4.1.1.3, 4.1.2.14, 4.1.3.16
   pyruvate + glyoxylate <-> 4-hydroxy-2-oxoglutarate(2-)  (intracellular)
   Genes: XNR_4585

16. citrate hydro-lyase (cis-aconitate-forming), EC 4.2.1.3, 4.2.1.4
   H2O + cis-aconitate(3-) <-> citrate  (intracellular)
   Genes: XNR_0780

17. acetyl-CoA:oxaloacetate C-acetyltransferase (thioester-hydrolysing), EC 2.3.3.1, 2.3.3.3, 4.1.3.7
   H2O + acetyl-CoA(4-) + oxaloacetate <-> H(+) + CoA + citrate  (intracellular)
   Genes: XNR_0149 or XNR_2268 or XNR_4231 or XNR_0458 or XNR_4845

18. Acetyl-CoA:acetyl-CoA C-acetyltransferase, EC 2.3.1.16, 2.3.1.9
   CoA + acetoacetyl-CoA(4-) <-> 2 acetyl-CoA(4-)  (intracellular)
   Genes: XNR_0217 or XNR_0301 or XNR_1438 or XNR_1987 or XNR_3582

19. ATP:(R)-glycerate 3-phosphotransferase, EC 2.7.1.31
   H(+) + 3-phospho-D-glycerate + ADP <-> D-glycerate + ATP  (intracellular)
   Genes: XNR_0463 or XNR_4735

20. (R)-Methylmalonyl-CoA CoA-carbonylmutase, EC 5.4.99.2
   succinyl-CoA(5-) <-> (R)-methylmalonyl-CoA(5-)  (intracellular)
   Genes: XNR_1417 or XNR_3858 or XNR_4665 or XNR_4666

21. Methylmalonyl-CoA epimerase, EC 5.1.99.1
   (R)-methylmalonyl-CoA(5-) <-> (S)-methylmalonyl-CoA(5-)  (intracellular)
   Genes: XNR_1439

22. Propanoyl-CoA:carbon-dioxide ligase (ADP-forming), EC 6.4.1.3
   H(+) + (S)-methylmalonyl-CoA(5-) + ADP + phosphate <-> ATP + bicarbonate + propionyl-CoA(4-)  (intracellular)
   Genes: XNR_2273 or XNR_4024

23. 2-Phosphoglycolate phosphohydrolase, EC 3.1.3.18
   H2O + 2-phosphonatoglycolate(3-) <-> glycolate + phosphate  (intracellular)
   Genes: XNR_2337 or XNR_5633

24. D-Ribulose 1,5-bisphosphate oxygenase, EC 4.1.1.-, 4.1.1.39
   2 H(+) + 3-phospho-D-glycerate + 2-phosphonatoglycolate(3-) <-> D-ribulose 1,5-bisphosphate(4-) + dioxygen  (intracellular)
   Genes: XNR_2481

25. hydrogen-peroxide:hydrogen-peroxide oxidoreductase, EC 1.11.1.21, 1.11.1.6
   2 H2O + dioxygen <-> 2 hydrogen peroxide  (intracellular)
   Genes: XNR_0640 or XNR_1593 or XNR_1945 or XNR_4128 or XNR_4489